One subsystem of Prokaryote_Universal (emmamglass/reconstructor), a genome-scale metabolic model of an organism or community that the file does not name: 3 reactions.
The model file names no subsystems; reactions are grouped by the subsystem or pathway that their identifiers have in BiGG, VMH, KEGG or MetaCyc, so a group may be only a fragment of its pathway.

reaction | equation | compartment | EC | gene rule | PMID
rxn42594_c | O2 + 2-Oxoglutarate + cis-3,4-Leucopelargonidin => H2O + CO2 + Succinate + H+ + (4S)-2,3-dehydroleucopelargonidin | cytosol | - | - | -
rxn42324_c | H+ + (4S)-2,3-dehydroleucopelargonidin <=> H2O + Pelargonidin | cytosol | - | - | -
PELUDP-RXN | Pelargonidin + UDP-GLUCOSE <=> UDP + Pelargonidin 3-glucoside | cytosol | 2.4.1.115 | - | -

Subsystem: anthocyanin biosynthesis (pelargonidin 3-O-glucoside)